One subsystem of AGORA2 Capnocytophaga sp oral taxon 326 str F0382, a genome-scale metabolic model of Capnocytophaga sp oral taxon 326 str F0382, version 2.01: 21 reactions and 15 genes.

1. 4-amino-4-deoxychorismate synthase, EC 2.6.1.85
   chorismate + L-glutamine => 4-amino-4-deoxychorismate + L-glutamate  (cytosol)
   Genes: HMPREF9073_RS02955 or HMPREF9073_RS01990

2. 4-aminobenzoate synthase, EC 4.1.3.38
   4-amino-4-deoxychorismate => 4-Aminobenzoate + H+ + Pyruvate  (cytosol)
   Genes: HMPREF9073_RS01985 or HMPREF9073_RS03635

3. dihydropteroate synthase, EC 2.5.1.15
   2-Amino-4-hydroxy-6-hydroxymethyl-7,8-dihydropteridine + 4-Aminobenzoate => Dihydropteroate + H2O  (cytosol)
   Genes: HMPREF9073_RS07965

4. dihydrofolate synthase, EC 6.3.2.12
   ATP + Dihydropteroate + L-glutamate => ADP + 7,8-Dihydrofolate + H+ + phosphate  (cytosol)
   Genes: HMPREF9073_RS06420 and HMPREF9073_RS06420

5. dihydrofolate reductase, EC 1.5.1.3
   7,8-Dihydrofolate + NADP+ <=> Folate + NADPH  (cytosol)
   Genes: HMPREF9073_RS02675

6. Dihydrofolate Reductase, EC 1.5.1.3
   7,8-Dihydrofolate + H+ + NADPH <=> NADP+ + 5,6,7,8-Tetrahydrofolate  (cytosol)
   Genes: HMPREF9073_RS02675

7. TetrahydrofolateL-glutamate gamma-ligase (ADP-forming), EC 6.3.2.17
   ATP + L-glutamate + 5,6,7,8-Tetrahydrofolate => ADP + H+ + phosphate + Tetrahydrofolyl-[Glu](2)  (cytosol)
   Genes: HMPREF9073_RS06420 and HMPREF9073_RS06420

8. Formate-Tetrahydrofolate Ligase, EC 6.3.2.17
   ATP + Formate + 5,6,7,8-Tetrahydrofolate => 10-Formyltetrahydrofolate + ADP + phosphate  (cytosol)
   Genes: HMPREF9073_RS06550

9. Folylpolyglutamate Synthetase (10Fthf), EC 6.3.2.17
   10-Formyltetrahydrofolate + ATP + 4 L-glutamate => 10-formyltetrahydrofolate-[Glu](5) + ADP + 3 H2O + H+ + phosphate  (cytosol)
   Genes: HMPREF9073_RS06420 and HMPREF9073_RS06420

10. Methenyltetrahydrofolate Cyclohydrolase, EC 3.5.4.9
   H2O + 5,10-Methenyltetrahydrofolate <=> 10-Formyltetrahydrofolate + H+  (cytosol)
   Genes: HMPREF9073_RS06550 or (HMPREF9073_RS01675 and HMPREF9073_RS01675)

11. dihydropteroate synthase, EC 2.5.1.15
   2-Amino-4-hydroxy-6-hydroxymethyl-7,8-dihydropteridine diphosphate + 4-Aminobenzoate => Dihydropteroate + Diphosphate  (cytosol)
   Genes: HMPREF9073_RS07965

12. alkaline phosphatase (Dihydroneopterin), EC 3.1.3.1
   7,8-dihydroneopterin 3-triphosphate(4-) + 3 H2O => Dihydroneopterin + 2 H+ + 3 phosphate  (cytosol)
   Genes: HMPREF9073_RS02810

13. dihydroneopterin aldolase, EC 4.1.2.25
   Dihydroneopterin => 2-Amino-4-hydroxy-6-hydroxymethyl-7,8-dihydropteridine + glycolaldehyde  (cytosol)
   Genes: HMPREF9073_RS03385

14. 2-amino-4-hydroxy-6-hydroxymethyldihydropteridine diphosphokinase, EC 2.7.6.3
   2-Amino-4-hydroxy-6-hydroxymethyl-7,8-dihydropteridine + ATP => 2-Amino-4-hydroxy-6-hydroxymethyl-7,8-dihydropteridine diphosphate + AMP + H+  (cytosol)
   Genes: HMPREF9073_RS07940

15. 5-Formethyltetrahydrofolate Cyclo-Ligase, EC 6.3.3.2
   5-formyltetrahydrofolate(2-) + ATP => ADP + 5,10-Methenyltetrahydrofolate + phosphate  (cytosol)
   Genes: HMPREF9073_RS09905

16. Methylenetetrahydrofolate Dehydrogenase (NADP), EC 1.5.1.5
   5,10-Methylenetetrahydrofolate + NADP+ <=> 5,10-Methenyltetrahydrofolate + NADPH  (cytosol)
   Genes: HMPREF9073_RS01675 and HMPREF9073_RS01675

17. methylenetetrahydrofolate reductase NADPH2, EC 1.5.1.20
   5-Methyltetrahydrofolate + NADP+ <=> 2 H+ + 5,10-Methylenetetrahydrofolate + NADPH  (cytosol)
   Genes: HMPREF9073_RS10580

18. GTP 7, 8-8, 9-Dihydrolase, EC 3.5.4.16
   GTP + H2O => Formamidopyrimidine nucleoside triphosphate  (cytosol)
   Genes: HMPREF9073_RS14175

19. Formamidopyrimidine Nucleoside Triphosphate 7, 8-8, 9-Dihydrolase, EC 3.5.4.16
   Formamidopyrimidine nucleoside triphosphate + H2O => 2,5-Diaminopyrimidine nucleoside triphosphate + Formate + H+  (cytosol)
   Genes: HMPREF9073_RS14175

20. GTP 7, 8-8, 9-Dihydrolase, EC 3.5.4.16
   2,5-Diaminopyrimidine nucleoside triphosphate => 2,5-Diamino-6-(5-triphosphoryl-3,4-trihydroxy-2-oxopentyl)- amino-4-oxopyrimidine  (cytosol)
   Genes: HMPREF9073_RS14175

21. 2-Amino-4-Hydroxy-6- (Erythro-1, 2, 3-Trihydroxypropyl) Dihydropteridine Triphosphate 7, 8-8, 9-Dihydrolase, EC 3.5.4.16
   7,8-dihydroneopterin 3-triphosphate(4-) + H2O => 2,5-Diamino-6-(5-triphosphoryl-3,4-trihydroxy-2-oxopentyl)- amino-4-oxopyrimidine  (cytosol)
   Genes: HMPREF9073_RS14175

Subsystem: Folate metabolism